Glycine, serine and threonine metabolism in Lactiplantibacillus plantarum
Subsystem of Lactobacillus plantarum strain TIFN101 (Tjmoutinho/Lactobacillus), a genome-scale metabolic model of Lactiplantibacillus plantarum. It holds 21 reactions and 28 genes.
The model file names no subsystems; reactions are grouped by the subsystem or pathway that their identifiers have in BiGG, VMH, KEGG or MetaCyc, so a group may be only a fragment of its pathway.

1. ATP:L-aspartate 4-phosphotransferase, EC 2.7.2.4
   ATP + L-Aspartate ⇌ ADP + 4-Phospho-L-aspartate  (cytosol)
   Genes: (1590_._147_._peg_._1109 or 1590_._147_._peg_._2354) or 1590_._147_._peg_._1194

2. L-Aspartate-4-semialdehyde:NADP+ oxidoreductase (phosphorylating), EC 1.2.1.11
   NADPH + H+ + 4-Phospho-L-aspartate → NADP + Phosphate + L-Aspartate4-semialdehyde  (cytosol)
   Genes: 1590_._147_._peg_._1973 or 1590_._147_._peg_._1973

3. L-Homoserine:NAD+ oxidoreductase, EC 1.1.1.3
   NAD + L-Homoserine ⇌ NADH + H+ + L-Aspartate4-semialdehyde  (cytosol)
   Genes: (1590_._147_._peg_._1163 or 1590_._147_._peg_._2425) or (1590_._147_._peg_._1163 or 1590_._147_._peg_._2425)

4. L-Homoserine:NADP+ oxidoreductase, EC 1.1.1.3
   NADP + L-Homoserine ⇌ NADPH + H+ + L-Aspartate4-semialdehyde  (cytosol)
   Genes: (1590_._147_._peg_._1163 or 1590_._147_._peg_._2425) or (1590_._147_._peg_._1163 or 1590_._147_._peg_._2425)

5. ATP:(R)-glycerate 3-phosphotransferase, EC 2.7.1.31
   ATP + Glycerate ⇌ ADP + H+ + 3-Phosphoglycerate  (cytosol)
   Genes: 1590_._147_._peg_._2693

6. 3-Phospho-D-glycerate:NAD+ 2-oxidoreductase, EC 1.1.1.95
   NAD + 3-Phosphoglycerate ⇌ NADH + H+ + 3-Phosphonooxypyruvate  (cytosol)
   Genes: 1590_._147_._peg_._1930 or 1590_._147_._peg_._2067

7. 3-Phosphoserine:2-oxoglutarate aminotransferase, EC 2.6.1.52
   2-Oxoglutarate + phosphoserine ⇌ L-Glutamate + 3-Phosphonooxypyruvate  (cytosol)
   Genes: 1590_._147_._peg_._2068

8. D-Glycerate:NADP+ 2-oxidoreductase, EC 1.1.1.79, 1.1.1.81
   NADP + Glycerate ⇌ NADPH + H+ + Hydroxypyruvate  (cytosol)
   Genes: 1590_._147_._peg_._1396 or 1590_._147_._peg_._1396

9. D-Glycerate:NAD+ 2-oxidoreductase, EC 1.1.1.26, 1.1.1.29, 1.1.1.81
   NAD + Glycerate ⇌ NADH + H+ + Hydroxypyruvate  (cytosol)
   Genes: 1590_._147_._peg_._1396 or 1590_._147_._peg_._1396 or 1590_._147_._peg_._1396

10. ATP:L-homoserine O-phosphotransferase, EC 2.7.1.39
   ATP + L-Homoserine ⇌ ADP + H+ + O-Phospho-L-homoserine  (cytosol)
   Genes: 1590_._147_._peg_._1164

11. O-phospho-L-homoserine phosphate-lyase (adding water;L-threonine-forming), EC 4.2.3.1, 4.2.99.2
   H2O + O-Phospho-L-homoserine → Phosphate + L-Threonine  (cytosol)
   Genes: 1590_._147_._peg_._1903

12. L-Arginine:glycine amidinotransferase, EC 2.1.4.1
   Glycine + L-Arginine ⇌ Ornithine + Glycocyamine  (cytosol)
   Genes: 1590_._147_._peg_._2375

13. rxn12191, EC 1.1.1.-, 1.1.1.1
   NADP + Choline ⇌ NADPH + H+ + Betaine aldehyde  (cytosol)
   Genes: 1590_._147_._peg_._2014 or 1590_._147_._peg_._2706 or 1590_._147_._peg_._2780 or 1590_._147_._peg_._846 or 1590_._147_._peg_._917

14. choline dehydrogenase, EC 1.1.1.1
   NAD + Choline ⇌ NADH + H+ + Betaine aldehyde  (cytosol)
   Genes: 1590_._147_._peg_._2014 or 1590_._147_._peg_._2706 or 1590_._147_._peg_._2780 or 1590_._147_._peg_._846 or 1590_._147_._peg_._917

15. L-cystathionine cysteine-lyase (deaminating; 2-oxobutanoate-forming), EC 4.4.1.1
   H2O + Cystathionine → NH3 + L-Cysteine + 2-Oxobutyrate  (cytosol)
   Genes: 1590_._147_._peg_._779

16. L-serine hydro-lyase (adding hydrogen sulfide, L-cysteine-forming), EC 4.2.1.22
   L-Serine + H+ + H2S ⇌ H2O + L-Cysteine  (cytosol)
   Genes: 1590_._147_._peg_._778

17. D-serine ammonia-lyase, EC 4.3.1.18
   D-Serine → NH3 + Pyruvate  (cytosol)
   Genes: 1590_._147_._peg_._1918

18. L-serine ammonia-lyase, EC 4.2.1.13, 4.3.1.17, 4.3.1.19
   L-Serine → NH3 + Pyruvate  (cytosol)
   Genes: 1590_._147_._peg_._1457 and 1590_._147_._peg_._1458

19. 5,10-Methylenetetrahydrofolate:glycine hydroxymethyltransferase, EC 2.1.2.1
   H2O + Glycine + 5-10-Methylenetetrahydrofolate ⇌ L-Serine + Tetrahydrofolate  (cytosol)
   Genes: 1590_._147_._peg_._1669

20. L-serine hydro-lyase [adding 1-C-(indol-3-yl)glycerol 3-phosphate; L-tryptophan and glyceraldehyde-3-phosphate-forming], EC 4.2.1.20
   L-Serine + Indoleglycerol phosphate → H2O + L-Tryptophan + Glyceraldehyde3-phosphate  (cytosol)
   Genes: 1590_._147_._peg_._910 and 1590_._147_._peg_._911

21. S-aminomethyldihydrolipoylprotein:(6S)-tetrahydrofolate aminomethyltransferase (ammonia-forming), EC 2.1.2.10
   Tetrahydrofolate + S-Aminomethyldihydrolipoylprotein → NH3 + 5-10-Methylenetetrahydrofolate + Dihydrolipolprotein  (cytosol)
   Genes: 1590_._147_._peg_._1869

Genes: 1590_._147_._peg_._1457, 1590_._147_._peg_._1458, 1590_._147_._peg_._1109, 1590_._147_._peg_._2354, 1590_._147_._peg_._1194, 1590_._147_._peg_._2693, 1590_._147_._peg_._1669, 1590_._147_._peg_._1163, 1590_._147_._peg_._2425, 1590_._147_._peg_._1973, 1590_._147_._peg_._1396, 1590_._147_._peg_._1164, 1590_._147_._peg_._2375, 1590_._147_._peg_._2014, 1590_._147_._peg_._2706, 1590_._147_._peg_._2780, 1590_._147_._peg_._846, 1590_._147_._peg_._917, 1590_._147_._peg_._1903, 1590_._147_._peg_._778, 1590_._147_._peg_._1930, 1590_._147_._peg_._2067, 1590_._147_._peg_._1869, 1590_._147_._peg_._779, 1590_._147_._peg_._1918, 1590_._147_._peg_._910, 1590_._147_._peg_._911, 1590_._147_._peg_._2068